1406431.0 (lanl/friendlyNets): Lipopolysaccharide biosynthesis
Organism: Massilia sp. WF1
19 reactions and 20 genes.
The model file names no subsystems; reactions are grouped by the subsystem or pathway that their identifiers have in BiGG, VMH, KEGG or MetaCyc, so a group may be only a fragment of its pathway.

reaction | equation | compartment | EC | gene rule | PMID
phosphoenolpyruvate:D-arabinose-5-phosphate C-(1-carboxyvinyl)transferase (phosphate-hydrolysing, 2-carboxy-2-oxoethyl-forming) | H2O + Phosphoenolpyruvate + D-Arabinose5-phosphate => 3-Deoxy-D-manno-octulosonate8-phosphate + Phosphate | cytosol | 2.5.1.55, 4.1.2.16 | WP_047823735.1 | -
3-Deoxy-D-manno-octulosonate-8-phosphate 8-phosphohydrolase | H2O + 3-Deoxy-D-manno-octulosonate8-phosphate => KDO + Phosphate | cytosol | 3.1.3.45 | WP_197416519.1 | -
CTP:3-deoxy-D-manno-octulosonate cytidylyltransferase | CTP + KDO => CMP-KDO + PPi + H+ | cytosol | 2.7.7.38 | WP_047823311.1 | -
CMP-3-deoxy-D-manno-oct-2-ulosonate:(KDO)-lipid IVA 3-deoxy-D-manno-oct-2-ulosonate transferase | KDO-lipid IV(A) + CMP-KDO <=> CMP + H+ + kdo2-lipid iva | cytosol | 2.4.99.13 | WP_047821722.1 | -
Endotoxin Synthesis (lauroyl transferase) | kdo2-lipid iva + Dodecanoyl-ACP => Lauroyl-KDO2-lipid IV(A) + ACP | cytosol | 2.3.1.-, 2.3.1.241 | WP_052234184.1 or WP_052234185.1 | -
Endotoxin Synthesis (myristoyl transferase) | Lauroyl-KDO2-lipid IV(A) + Myristoyl-ACP => kdo2-lipid a + ACP | cytosol | 2.3.1.- | - | -
CMP-3-deoxy-D-manno-oct-2-ulosonate:lipid IVA 3-deoxy-D-manno-oct-2-ulosonate transferase | CMP-KDO + Lipid IV(A) <=> CMP + H+ + KDO-lipid IV(A) | cytosol | 2.4.99.12 | WP_047821722.1 | -
D-glycero-beta-D-manno-heptose-7-phosphate aldose-ketose-isomerase | Sedoheptulose7-phosphate <=> D-Glycero-D-manno-heptose7-phosphate | cytosol | 5.3.1.28 | WP_052233736.1 | -
ATP:D-glycero-beta-D-manno-heptose 7-phosphate 1-phosphotransferase | D-Glycero-D-manno-heptose7-phosphate + ATP => D-Glycero-D-manno-heptose1-7-bisphosphate + ADP + H+ | cytosol | 2.7.1.167 | WP_052233370.1 or WP_052233532.1 or WP_052233370.1 or WP_052233532.1 | -
D-glycero-beta-D-manno-heptose 1,7-bisphosphate 7-phosphohydrolase | H2O + D-Glycero-D-manno-heptose1-7-bisphosphate => D-Glycero-D-manno-heptose1-phosphate + Phosphate | cytosol | 3.1.3.82 | WP_047823948.1 | -
ATP:D-glycero-beta-D-manno-heptose 1-phosphate adenylyltransferase | ATP + D-Glycero-D-manno-heptose1-phosphate => ADP-D-glycero-D-manno-heptose + PPi | cytosol | 2.7.7.70 | WP_052233370.1 or WP_052233532.1 or WP_052233370.1 or WP_052233532.1 | -
ADP-D-glycero-D-manno-heptose 6-epimerase | ADP-D-glycero-D-manno-heptose => ADP-L-glycero-D-manno-heptose | cytosol | 5.1.3.20 | - | -
(R)-3-Hydroxytetradecanoly-[acyl-carrier-protein]:UDP-N-acetyl-glucosamine 3-O-(3-hydroxytetradecanoyl)transferase | UDP-N-acetylglucosamine + H+ + HMA => UDP-3-O-(beta-hydroxymyristoyl)-N-acetylglucosamine + ACP | cytosol | 2.3.1.129 | WP_052233774.1 or WP_047826300.1 or WP_052234266.1 or WP_036168404.1 | -
UDP-3-O-[(3R)-3-hydroxymyristoyl]-N-acetylglucosamine amidohydrolase | UDP-3-O-(beta-hydroxymyristoyl)-N-acetylglucosamine + H2O <=> Acetate + UDP-3-O-(beta-hydroxymyristoyl)-D-glucosamine | cytosol | 3.5.1.108 | WP_052233467.1 | -
(3R)-3-hydroxymyristoyl-[acyl-carrier protein]:UDP-3-O-[(3R)-3-hydroxymyristoyl]-alpha-D-glucosamine N-acetyltransferase | UDP-3-O-(beta-hydroxymyristoyl)-D-glucosamine + HMA => UDP-2,3-bis(3-hydroxytetradecanoyl)glucosamine + ACP | cytosol | 2.3.1.191 | WP_047825079.1 or WP_052233772.1 | -
UDP-2,3-bis(3-hydroxytetradecanoyl)glucosamine:2,3-bis-(3-hydroxytetradecanoyl)-alpha-D-glucosaminyl-1-phosphate 2,3-bis(3-hydroxytetradecanoyl)-glucosaminyltransferase | UDP-2,3-bis(3-hydroxytetradecanoyl)glucosamine + Lipid X <=> UDP + Lipid A disaccharide | cytosol | 2.4.1.182 | WP_082439636.1 | -
ATP:2,3,2',3'-tetrakis(3-hydroxytetradecanoyl)-D-glucosaminyl-beta-D-1,6-glucosaminyl-alpha-phosphate 4-O'-phosphotransferase | Lipid A disaccharide + ATP => Lipid IV(A) + ADP + H+ | cytosol | 2.7.1.130 | WP_047823312.1 | -
UDP-2,3-bis[(3R)-3-hydroxymyristoyl]-alpha-D-glucosamine 2,3-bis[(3R)-3-hydroxymyristoyl]-beta-D-glucosaminyl 1-phosphate phosphohydrolase | H2O + UDP-2,3-bis(3-hydroxytetradecanoyl)glucosamine => 2 H+ + UMP + Lipid X | cytosol | 3.6.1.54 | WP_047822312.1 | -
D-glycero-alpha-D-manno-heptose 7-phosphate aldose-ketose-isomerase | Sedoheptulose7-phosphate <=> (5R)-5-[(1R)-1-hydroxy-2-(phosphonatooxy)ethyl]-alpha-D-lyxopyranose | cytosol | 5.3.1.28 | WP_052233736.1 | -

Genes: WP_047823312.1, WP_047823735.1, WP_052233370.1, WP_052233532.1, WP_197416519.1, WP_047823948.1, WP_082439636.1, WP_047825079.1, WP_052233772.1, WP_052233736.1, WP_052233467.1, WP_047823311.1, WP_052234184.1, WP_052234185.1, WP_047821722.1, WP_052233774.1, WP_047826300.1, WP_052234266.1, WP_036168404.1, WP_047822312.1